One subsystem of Oscillatoria-nigro-viridis (paromita98/RECONSTRUCTION-OF-GENOME-SCALE-METABOLIC-MODEL), a genome-scale metabolic model of an organism or community that the file does not name: 3 reactions and 3 genes.

1. ATP:L-aspartate 4-phosphotransferase, EC 2.7.2.4
   ATP + L-Aspartate <=> ADP + 4-Phospho-L-aspartate  (cytosol)
   Genes: NC_019729_1_3693819_3695090

2. L-Aspartate-4-semialdehyde:NADP+ oxidoreductase (phosphorylating), EC 1.2.1.11
   Phosphate + NADP + L-Aspartate4-semialdehyde <=> H+ + NADPH + 4-Phospho-L-aspartate  (cytosol)
   Genes: NC_019729_1_6929589_6928600

3. L-aspartate semialdehyde sulfurtransferase, EC 2.8.1.16
   3 H+ + H2S + L-Aspartate4-semialdehyde + 2 Reducedferredoxin => H2O + Homocysteine + 2 Oxidizedferredoxin  (cytosol)
   Genes: NC_019729_1_861595_862338

Genes: NC_019729_1_3693819_3695090, NC_019729_1_6929589_6928600, NC_019729_1_861595_862338

Subsystem: L-methionine biosynthesis IV